One subsystem of Lactobacillus plantarum strain NI326 (Tjmoutinho/Lactobacillus), a genome-scale metabolic model of Lactiplantibacillus plantarum: 8 reactions and 13 genes.
The model file names no subsystems; reactions are grouped by the subsystem or pathway that their identifiers have in BiGG, VMH, KEGG or MetaCyc, so a group may be only a fragment of its pathway.

- ATP + Glucose-1-phosphate ⇌ PPi + ADPglucose in the cytosol. ATP:alpha-D-glucose-1-phosphate adenylyltransferase (EC 2.7.7.27), encoded by 1590_._593_._peg_._3035 and 1590_._593_._peg_._3036.
- Phosphate + TRHL ⇌ D-Glucose + beta-D-Glucose 1-phosphate in the cytosol. alpha,alpha-Trehalose:orthophosphate beta-D-glucosyltransferase (EC 2.4.1.64), encoded by 1590_._593_._peg_._119 or 1590_._593_._peg_._1501.
- Phosphate + Maltose ⇌ D-Glucose + beta-D-Glucose 1-phosphate in the cytosol. Maltose:phosphate 1-beta-D-glucosyltransferase (EC 2.4.1.8), encoded by 1590_._593_._peg_._119 or 1590_._593_._peg_._1501.
- H2O + Trehalose 6-phosphate ⇌ D-Glucose + D-glucose-6-phosphate in the cytosol. alpha,alpha-Trehalose-6-phosphate phosphoglucohydrolase (EC 3.2.1.122, 3.2.1.93), encoded by 1590_._593_._peg_._185 or 1590_._593_._peg_._2013.
- H2O + Amylotriose ⇌ D-Glucose + Maltose in the cytosol. Maltodextrin glucosidase (maltotriose) (EC 2.4.1.8, 3.2.1.20), encoded by 1590_._593_._peg_._112 or 1590_._593_._peg_._127 or 1590_._593_._peg_._130.
- H2O + Maltose → 2 D-Glucose in the cytosol. maltose glucohydrolase (EC 3.2.1.20), encoded by (1590_._593_._peg_._112 or 1590_._593_._peg_._127 or 1590_._593_._peg_._130) or 1590_._593_._peg_._2909.
- beta-D-Glucose 1-phosphate ⇌ beta-D-Glucose 6-phosphate in the cytosol. beta-D-Glucose 1-phosphate 1,6-phosphomutase (EC 5.4.2.6), encoded by (1590_._593_._peg_._20 or 1590_._593_._peg_._3042) or (1590_._593_._peg_._20 or 1590_._593_._peg_._3042).
- H+ + Glucose-1-phosphate + 1,3-Bisphospho-D-glycerate ⇌ 3-Phosphoglycerate + alpha-D-glucose-1,6-biphosphate in the cytosol. 3-phospho-D-glyceroyl-phosphate:alpha-D-glucose-1-phosphate 6-phosphotransferase (EC 2.7.1.106), encoded by 1590_._593_._peg_._1647.

Subsystem: Starch and sucrose metabolism